Model Exported from COBRA Toolbox (emilpaulitz/PCM): lipid remodeling, cold stress
Organism: Arabidopsis thaliana
5 reactions.

1. phytyl ester synthase (PES_pg1), EC 2.3.1.-
   [FA0706] 16:0-acp [Hexadecanoyl-[acyl-carrier-protein]] [chloroplast] + [GL0201] DG(16:0/16:0) [chloroplastMembrane] -> holo-[acyl-carrier-protein] [chloroplast] + [GL0301] TG(16:0/16:0/16:0) [plastoglobuli]

2. phytyl ester synthase (PES_pg77), EC 2.3.1.-
   [FA0706] 18:0-acp [Stearoyl-(acyl-carrier-protein)] [chloroplast] + [GL0201] DG(16:0/16:0) [chloroplastMembrane] -> holo-[acyl-carrier-protein] [chloroplast] + [GL0301] TG(16:0/16:0/18:0) [plastoglobuli]

3. phytyl ester synthase (PES_pg93), EC 2.3.1.-
   [FA0706] 18:0-acp [Stearoyl-(acyl-carrier-protein)] [chloroplast] + [GL0201] DG(18:2(9Z,12Z)/18:2(9Z,12Z)) [chloroplastMembrane] -> holo-[acyl-carrier-protein] [chloroplast] + [GL0301] TG(18:2(9Z,12Z)/18:2(9Z,12Z)/18:0) [plastoglobuli]

4. galactolipid galactosyltransferase (SFR_h54), EC 2.4.1.184
   [GL0501] MGDG(18:3(9Z,12Z,15Z)/18:3(9Z,12Z,15Z)) + [GL0501] MGDG(16:0/18:3(9Z,12Z,15Z)), eukaryotic -> [GL0501] DGDG(18:3(9Z,12Z,15Z)/18:3(9Z,12Z,15Z)) + [GL0201] DG(16:0/18:3(9Z,12Z,15Z)), eukaryotic  (chloroplastMembrane)

5. phytyl ester synthase (PES_pg104), EC 2.3.1.-
   [FA0706] 18:1(9Z)-acp [Oleoyl-(acyl-carrier-protein)] [chloroplast] + [GL0201] DG(16:0/18:3(9Z,12Z,15Z)), eukaryotic [chloroplastMembrane] -> holo-[acyl-carrier-protein] [chloroplast] + [GL0301] TG(16:0_18:1(9Z)_18:3(9Z,12Z,15Z)) [plastoglobuli]